# Biosynthesis of secondary metabolites - Chlorobium phaeobacteroides DSM 266 (part 2 of 3)
KEGG pathway cph01110
Organism: Chlorobium phaeobacteroides DSM 266 (Prokaryotes > Bacteria > Chlorobiota > Chlorobium)
Genes are placed on KEGG's reference pathway by orthology. The organism may not use every step.

## Siroheme biosynthesis, glutamyl-tRNA => siroheme (module M00846, partly present)
1. L-Glutamyl-tRNA(Glu) <=> (S)-4-Amino-5-oxopentanoate. Reaction R04109 (Cpha266_1795), as in step 2 of module M00121.
2. (S)-4-Amino-5-oxopentanoate <=> 5-Aminolevulinate. Reaction R02272 (Cpha266_2557), as in step 3 of module M00121.
3. 5-Aminolevulinate <=> Porphobilinogen. Reaction R00036 (Cpha266_1804), as in step 4 of module M00121.
4. Porphobilinogen <=> Hydroxymethylbilane. Reaction R00084 (Cpha266_1796), as in step 5 of module M00121.
5. Hydroxymethylbilane <=> Uroporphyrinogen III. Reaction R03165 (Cpha266_1797, Cpha266_0142), as in step 6 of module M00121.
6. Uroporphyrinogen III <=> Precorrin 2. 2 S-Adenosyl-L-methionine + Uroporphyrinogen III <=> 2 S-Adenosyl-L-homocysteine + Precorrin 2 (R03194, EC 2.1.1.107). Catalysed by uroporphyrin-III C-methyltransferase: Cpha266_0443; uroporphyrinogen III methyltransferase / synthase: Cpha266_0142.
7. Precorrin 2 <=> Sirohydrochlorin. Precorrin 2 + NAD+ <=> Sirohydrochlorin + NADH + H+ (R03947, EC 1.3.1.76). Catalysed by precorrin-2 dehydrogenase: Cpha266_0141.
8. Sirohydrochlorin <=> Siroheme. Reaction R02864. No gene is listed for this step.

## Shikimate pathway, phosphoenolpyruvate + erythrose-4P => chorismate (module M00022, partly present)
1. Phosphoenolpyruvate + D-Erythrose 4-phosphate <=> 2-Dehydro-3-deoxy-D-arabino-heptonate 7-phosphate. Phosphoenolpyruvate + D-Erythrose 4-phosphate + H2O <=> 2-Dehydro-3-deoxy-D-arabino-heptonate 7-phosphate + Orthophosphate (R01826, EC 2.5.1.54). Catalysed by 3-deoxy-7-phosphoheptulonate synthase: Cpha266_1090.
2. 2-Dehydro-3-deoxy-D-arabino-heptonate 7-phosphate <=> 3-Dehydroquinate. 2-Dehydro-3-deoxy-D-arabino-heptonate 7-phosphate <=> 3-Dehydroquinate + Orthophosphate (R03083, EC 4.2.3.4). Catalysed by 3-dehydroquinate synthase: Cpha266_0836.
3. 3-Dehydroquinate <=> 3-Dehydroshikimate. 3-Dehydroquinate <=> 3-Dehydroshikimate + H2O (R03084, EC 4.2.1.10). Catalysed by 3-dehydroquinate dehydratase II: Cpha266_1544.
4. 3-Dehydroshikimate <=> Shikimate. Reaction R02413. No gene is listed for this step.
5. Shikimate <=> Shikimate 3-phosphate. ATP + Shikimate <=> ADP + Shikimate 3-phosphate (R02412, EC 2.7.1.71). Catalysed by shikimate kinase: Cpha266_0837.
6. Shikimate 3-phosphate <=> 5-O-(1-Carboxyvinyl)-3-phosphoshikimate. Phosphoenolpyruvate + Shikimate 3-phosphate <=> Orthophosphate + 5-O-(1-Carboxyvinyl)-3-phosphoshikimate (R03460, EC 2.5.1.19). Catalysed by 3-phosphoshikimate 1-carboxyvinyltransferase: Cpha266_2277.
7. 5-O-(1-Carboxyvinyl)-3-phosphoshikimate <=> Chorismate. 5-O-(1-Carboxyvinyl)-3-phosphoshikimate <=> Chorismate + Orthophosphate (R01714, EC 4.2.3.5). Catalysed by chorismate synthase: Cpha266_1805.

## Ornithine-ammonia cycle (module M00978, partly present)
1. Ammonia <=> L-Glutamine. ATP + L-Glutamate + Ammonia <=> ADP + Orthophosphate + L-Glutamine (R00253, EC 6.3.1.2). Catalysed by glutamine synthetase: Cpha266_0832.
2. L-Glutamine <=> Carbamoyl phosphate. 2 ATP + L-Glutamine + HCO3- + H2O <=> 2 ADP + Orthophosphate + L-Glutamate + Carbamoyl phosphate (R00575, EC 6.3.5.5). Catalysed by carbamoyl-phosphate synthase large subunit: Cpha266_0530, Cpha266_0599; carbamoyl-phosphate synthase small subunit: Cpha266_2459.
3. Carbamoyl phosphate <=> L-Citrulline. Carbamoyl phosphate + L-Ornithine <=> Orthophosphate + L-Citrulline (R01398, EC 2.1.3.3). Catalysed by ornithine carbamoyltransferase: Cpha266_1323.
4. L-Citrulline <=> N-(L-Arginino)succinate. ATP + L-Citrulline + L-Aspartate <=> AMP + Diphosphate + N-(L-Arginino)succinate (R01954, EC 6.3.4.5). Catalysed by argininosuccinate synthase: Cpha266_1325.
5. N-(L-Arginino)succinate <=> L-Arginine. N-(L-Arginino)succinate <=> Fumarate + L-Arginine (R01086, EC 4.3.2.1). Catalysed by argininosuccinate lyase: Cpha266_1327.
6. L-Arginine <=> CO2 + Ammonia. Reaction R13308. No gene is listed for this step.

## Glyoxylate cycle (module M00012, partly present)
1. Acetyl-CoA + Oxaloacetate <=> Citrate. Citrate + CoA <=> Acetyl-CoA + H2O + Oxaloacetate (R00351, EC 2.3.3.1). Catalysed by citrate synthase: Cpha266_2083.
2. Citrate <=> cis-Aconitate. Citrate <=> cis-Aconitate + H2O (R01325, EC 4.2.1.3). Catalysed by aconitate hydratase 2 / 2-methylisocitrate dehydratase: Cpha266_0803; aconitate hydratase A / 2-methylisocitrate dehydratase: Cpha266_0106.
3. cis-Aconitate <=> Isocitrate. Isocitrate <=> cis-Aconitate + H2O (R01900, EC 4.2.1.3). Catalysed by aconitate hydratase 2 / 2-methylisocitrate dehydratase: Cpha266_0803; aconitate hydratase A / 2-methylisocitrate dehydratase: Cpha266_0106.
4. Isocitrate <=> Glyoxylate. Reaction R00479. No gene is listed for this step.
5. Acetyl-CoA + Glyoxylate => (S)-Malate. Reaction R00472 or R00473 then R10612. No gene is listed for this step.
6. (S)-Malate <=> Oxaloacetate. (S)-Malate + NAD+ <=> Oxaloacetate + NADH + H+ (R00342, EC 1.1.1.37). Catalysed by malate dehydrogenase: Cpha266_1900.

## Pantothenate biosynthesis, valine/L-aspartate => pantothenate (module M00119, partly present)
1. L-Valine <=> 3-Methyl-2-oxobutanoic acid. Reaction R01214 (Cpha266_0588), as in step 5 of module M00019.
2. 3-Methyl-2-oxobutanoic acid <=> 2-Dehydropantoate. 5,10-Methylenetetrahydrofolate + 3-Methyl-2-oxobutanoic acid + H2O <=> Tetrahydrofolate + 2-Dehydropantoate (R01226, EC 2.1.2.11). Catalysed by 3-methyl-2-oxobutanoate hydroxymethyltransferase: Cpha266_1658.
3. 2-Dehydropantoate <=> (R)-Pantoate. Reaction R02472. No gene is listed for this step.
4. New starting compound: L-Aspartate <=> beta-Alanine. L-Aspartate <=> beta-Alanine + CO2 (R00489, EC 4.1.1.11). Catalysed by aspartate 1-decarboxylase: Cpha266_0379.
5. (R)-Pantoate + beta-Alanine <=> Pantothenate. ATP + (R)-Pantoate + beta-Alanine <=> AMP + Diphosphate + Pantothenate (R02473, EC 6.3.2.1). Catalysed by pantoate--beta-alanine ligase: Cpha266_0553.

## Zeaxanthin biosynthesis, lycopene => beta-carotene => zeaxanthin (module M01045, partly present)
1. Lycopene <=> gamma-Carotene (R05341, EC 5.5.1.19). Catalysed by lycopene cyclase CruA: Cpha266_0192, Cpha266_0474.
2. gamma-Carotene <=> beta-Carotene (R03824, EC 5.5.1.19). Catalysed by lycopene cyclase CruA: Cpha266_0192, Cpha266_0474.
3. beta-Carotene <=> beta-Cryptoxanthin. Reaction R07558. No gene is listed for this step.
4. beta-Cryptoxanthin <=> Zeaxanthin. Reaction R07559. No gene is listed for this step.

## Further reactions
- D-Ribulose 1,5-bisphosphate <=> 2-Phosphoglycolate + 3-Phospho-D-glycerate. D-Ribulose 1,5-bisphosphate + Oxygen <=> 3-Phospho-D-glycerate + 2-Phosphoglycolate (R03140, EC 4.1.1.39). Catalysed by ribulose-bisphosphate carboxylase large chain: Cpha266_2001.
- 2-Phosphoglycolate <=> Glycolate. 2-Phosphoglycolate + H2O <=> Glycolate + Orthophosphate (R01334, EC 3.1.3.18). Catalysed by phosphoglycolate phosphatase: Cpha266_1144, Cpha266_1237.
- Glycine <=> L-Serine. 5,10-Methylenetetrahydrofolate + Glycine + H2O <=> Tetrahydrofolate + L-Serine (R00945, EC 2.1.2.1). Catalysed by glycine hydroxymethyltransferase: Cpha266_0601.
- Glycine <=> Ammonia. Glycine + Tetrahydrofolate + NAD+ <=> 5,10-Methylenetetrahydrofolate + Ammonia + CO2 + NADH + H+ (R01221, EC 1.4.1.27). Catalysed by glycine cleavage system P protein (glycine dehydrogenase) subunit 1: Cpha266_0574; glycine cleavage system P protein (glycine dehydrogenase) subunit 2: Cpha266_2496; dihydrolipoyl dehydrogenase: Cpha266_0726, Cpha266_1632; glycine cleavage system T protein (aminomethyltransferase): Cpha266_2017; glycine cleavage system H protein: Cpha266_0573.
- 2-Methoxy-6-all-trans-polyprenyl-1,4-benzoquinol <=> 5-Methoxy-2-methyl-3-(all-trans-polyprenyl)benzene-1,4-diol. S-Adenosyl-L-methionine + 2-Methoxy-6-all-trans-polyprenyl-1,4-benzoquinol <=> S-Adenosyl-L-homocysteine + 5-Methoxy-2-methyl-3-(all-trans-polyprenyl)benzene-1,4-diol (R09737, EC 2.1.1.201). Catalysed by demethylmenaquinone methyltransferase / 2-methoxy-6-polyprenyl-1,4-benzoquinol methylase: Cpha266_0478.
- D-Fructose 6-phosphate <=> D-Mannose 6-phosphate. D-Mannose 6-phosphate <=> D-Fructose 6-phosphate (R00772, EC 5.3.1.8). Catalysed by mannose-1-phosphate guanylyltransferase / mannose-6-phosphate isomerase: Cpha266_2595.
- D-Mannose 6-phosphate <=> D-Mannose 1-phosphate (R01818, EC 5.4.2.8). Catalysed by phosphomannomutase: Cpha266_0388.
- D-Mannose 1-phosphate <=> GDP-mannose. GTP + D-Mannose 1-phosphate <=> Diphosphate + GDP-mannose (R00885, EC 2.7.7.13). Catalysed by mannose-1-phosphate guanylyltransferase: Cpha266_0204; mannose-1-phosphate guanylyltransferase: Cpha266_2393; mannose-1-phosphate guanylyltransferase / mannose-6-phosphate isomerase: Cpha266_2595.
- Anthraniloyl-CoA <=> 2-Methylquinolin-4-ol. Anthraniloyl-CoA + 2 Malonyl-CoA <=> 2-Methylquinolin-4-ol + 3 CO2 + 3 CoA (R12049, EC 2.3.1.-). Catalysed by acyl carrier protein: Cpha266_1104, Cpha266_2493.
- Indoleglycerol phosphate <=> Indole. Indoleglycerol phosphate <=> Indole + D-Glyceraldehyde 3-phosphate (R02340, EC 4.2.1.20). Catalysed by tryptophan synthase alpha chain: Cpha266_1933; tryptophan synthase beta chain: Cpha266_1943; tryptophan synthase beta chain: Cpha266_0335.
- L-Methionine <=> S-Adenosyl-L-methionine. Orthophosphate + Diphosphate + S-Adenosyl-L-methionine <=> ATP + L-Methionine + H2O (R00177, EC 2.5.1.6). Catalysed by S-adenosylmethionine synthetase: Cpha266_0746, Cpha266_0922.
- ADP-glucose <=> Amylose. ADP-glucose + Amylose <=> ADP + Amylose (R02421, EC 2.4.1.21). Catalysed by starch synthase: Cpha266_2377.
- Lycopene <=> 1-Hydroxy-1,2-dihydrolycopene. Lycopene + H2O <=> 1-Hydroxy-1,2-dihydrolycopene (R07519, EC 4.2.1.131). Catalysed by carotenoid 1,2-hydratase: Cpha266_0428.
- Anhydrorhodovibrin <=> Rhodovibrin. Anhydrorhodovibrin + H2O <=> Rhodovibrin (R07522, EC 4.2.1.131). Catalysed by carotenoid 1,2-hydratase: Cpha266_0428.
- gamma-Carotene <=> 1'-Hydroxy-gamma-carotene. gamma-Carotene + H2O <=> 1'-Hydroxy-gamma-carotene (R07516, EC 4.2.1.131). Catalysed by carotenoid 1,2-hydratase: Cpha266_0428.
- Prephenate <=> Phenylpyruvate. Prephenate <=> Phenylpyruvate + H2O + CO2 (R01373, EC 4.2.1.51). Catalysed by prephenate dehydratase: Cpha266_0537.
- Phenylpyruvate <=> L-Phenylalanine. L-Phenylalanine + 2-Oxoglutarate <=> Phenylpyruvate + L-Glutamate (R00694, EC 2.6.1.1, 2.6.1.9). Catalysed by aspartate aminotransferase: Cpha266_1014; histidinol-phosphate aminotransferase: Cpha266_1412.
- L-Arogenate <=> L-Phenylalanine. L-Arogenate <=> L-Phenylalanine + H2O + CO2 (R00691, EC 4.2.1.51). Catalysed by prephenate dehydratase: Cpha266_0537.
- trans,trans-Farnesyl diphosphate <=> di-trans,poly-cis-Undecaprenyl diphosphate. trans,trans-Farnesyl diphosphate + 8 Isopentenyl diphosphate <=> di-trans,poly-cis-Undecaprenyl diphosphate + 8 Diphosphate (R06447, EC 2.5.1.31). Catalysed by undecaprenyl diphosphate synthase: Cpha266_0398.
- trans,trans-Farnesyl diphosphate <=> all-trans-Octaprenyl diphosphate. trans,trans-Farnesyl diphosphate + 5 Isopentenyl diphosphate <=> all-trans-Octaprenyl diphosphate + 5 Diphosphate (R09248, EC 2.5.1.90). Catalysed by octaprenyl-diphosphate synthase: Cpha266_0988.
- S-Farnesyl protein <=> Protein C-terminal S-farnesyl-L-cysteine. S-Farnesyl protein + H2O <=> Protein C-terminal S-farnesyl-L-cysteine + Peptide (R09845, EC 3.4.24.84). Catalysed by STE24 endopeptidase: Cpha266_1902.
- Acyl-carrier protein + Malonyl-CoA <=> Malonyl-[acyl-carrier protein]. Malonyl-CoA + Acyl-carrier protein <=> CoA + Malonyl-[acyl-carrier protein] (R01626, EC 2.3.1.39). Catalysed by [acyl-carrier-protein] S-malonyltransferase: Cpha266_2491.
- Acetyl-CoA + Oxaloacetate <=> Citrate. ATP + Citrate + CoA <=> ADP + Orthophosphate + Acetyl-CoA + Oxaloacetate (R00352, EC 2.3.3.8). Catalysed by ATP-citrate lyase alpha-subunit: Cpha266_1306; ATP-citrate lyase beta-subunit: Cpha266_1307.
- Acetyl-CoA <=> Malonyl-CoA. ATP + Acetyl-CoA + HCO3- <=> ADP + Orthophosphate + Malonyl-CoA (R00742, EC 6.4.1.2). Catalysed by acetyl-CoA carboxylase, biotin carboxylase subunit: Cpha266_0235, Cpha266_1064; acetyl-CoA carboxylase carboxyl transferase subunit alpha: Cpha266_0239, Cpha266_1166; acetyl-CoA carboxylase carboxyl transferase subunit beta: Cpha266_2032; acetyl-CoA carboxylase biotin carboxyl carrier protein: Cpha266_0236.
- Acetaldehyde <=> Acetate. Acetaldehyde + NAD+ + H2O <=> Acetate + NADH + H+ (R00710, EC 1.2.1.3). Catalysed by aldehyde dehydrogenase (NAD+): Cpha266_2158.
- Malonyl-CoA <=> Dodecanoyl-[acyl-carrier protein]. Malonyl-CoA + Acetyl-CoA <=> Dodecanoyl-[acyl-carrier protein] (R11671). Catalysed by 3-oxoacyl-[acyl-carrier protein] reductase: Cpha266_0435, Cpha266_1050, Cpha266_1102, Cpha266_2492; enoyl-[acyl-carrier protein] reductase I: Cpha266_0679; [acyl-carrier-protein] S-malonyltransferase: Cpha266_2491.
- L-Aspartate <=> Oxaloacetate. L-Aspartate + 2-Oxoglutarate <=> Oxaloacetate + L-Glutamate (R00355, EC 2.6.1.1). Catalysed by aspartate aminotransferase: Cpha266_1014.
- 3-(O-Geranylgeranyl)-sn-glycerol 1-phosphate <=> 2,3-Bis-(O-geranylgeranyl)-sn-glycerol 1-phosphate. Geranylgeranyl diphosphate + 3-(O-Geranylgeranyl)-sn-glycerol 1-phosphate <=> Diphosphate + 2,3-Bis-(O-geranylgeranyl)-sn-glycerol 1-phosphate (R04520, EC 2.5.1.42). Catalysed by geranylgeranylglycerol-phosphate geranylgeranyltransferase: Cpha266_1693.
- Pyruvate <=> Acetyl-CoA. Pyruvate + CoA + NAD+ <=> Acetyl-CoA + CO2 + NADH + H+ (R00209, EC 1.2.1.104). Catalysed by dihydrolipoyl dehydrogenase: Cpha266_0726, Cpha266_1632.
- Pyruvate <=> Acetyl-CoA. 2 Reduced ferredoxin + Acetyl-CoA + CO2 + 2 H+ <=> 2 Oxidized ferredoxin + Pyruvate + CoA (R01196, EC 1.2.7.1, 1.2.7.11). Catalysed by 2-oxoglutarate/2-oxoacid ferredoxin oxidoreductase subunit alpha: Cpha266_0241; 2-oxoglutarate/2-oxoacid ferredoxin oxidoreductase subunit beta: Cpha266_0240; pyruvate-ferredoxin/flavodoxin oxidoreductase: Cpha266_0571.
- Oxaloacetate <=> Phosphoenolpyruvate. GTP + Oxaloacetate <=> GDP + Phosphoenolpyruvate + CO2 (R00431, EC 4.1.1.32). Catalysed by phosphoenolpyruvate carboxykinase (GTP): Cpha266_0051.
- Oxaloacetate <=> Phosphoenolpyruvate. ITP + Oxaloacetate <=> IDP + Phosphoenolpyruvate + CO2 (R00726, EC 4.1.1.32). Catalysed by phosphoenolpyruvate carboxykinase (GTP): Cpha266_0051.
- Sinapyl alcohol <=> Syringyl lignin (R03919, EC 1.11.1.21). Catalysed by catalase-peroxidase: Cpha266_0755.
- L-Tyrosine <=> 3-(4-Hydroxyphenyl)pyruvate. L-Tyrosine + 2-Oxoglutarate <=> 3-(4-Hydroxyphenyl)pyruvate + L-Glutamate (R00734, EC 2.6.1.1, 2.6.1.9). Catalysed by aspartate aminotransferase: Cpha266_1014; histidinol-phosphate aminotransferase: Cpha266_1412.
- Coniferyl alcohol <=> Guaiacyl lignin (R02596, EC 1.11.1.21). Catalysed by catalase-peroxidase: Cpha266_0755.
- 4-Coumaryl alcohol <=> p-Hydroxyphenyl lignin (R04007, EC 1.11.1.21). Catalysed by catalase-peroxidase: Cpha266_0755.
- Geranylgeranyl diphosphate <=> Phytyl diphosphate. Geranylgeranyl diphosphate + 3 H+ + 3 NADPH <=> Phytyl diphosphate + 3 NADP+ (R02063, EC 1.3.1.83). Catalysed by geranylgeranyl diphosphate/geranylgeranyl-bacteriochlorophyllide a reductase: Cpha266_0044.
- all-trans-Neurosporene <=> Chloroxanthin. all-trans-Neurosporene + H2O <=> Chloroxanthin (R07532, EC 4.2.1.131). Catalysed by carotenoid 1,2-hydratase: Cpha266_0428.
- Spheroidene <=> Hydroxyspheroidene. Spheroidene + H2O <=> Hydroxyspheroidene (R07536, EC 4.2.1.131). Catalysed by carotenoid 1,2-hydratase: Cpha266_0428.
- Spheroidenone <=> Hydroxyspheroidenone. Spheroidenone + H2O <=> Hydroxyspheroidenone (R07539, EC 4.2.1.131). Catalysed by carotenoid 1,2-hydratase: Cpha266_0428.
- Dimethylallyl diphosphate <=> tRNA containing 6-isopentenyladenosine. Dimethylallyl diphosphate + tRNA adenine <=> Diphosphate + tRNA containing 6-isopentenyladenosine (R01122, EC 2.5.1.75). Catalysed by tRNA dimethylallyltransferase: Cpha266_1081.
- Dimethylallyl diphosphate <=> 1-Hydroxy-2-methyl-2-butenyl 4-diphosphate. Dimethylallyl diphosphate + 2 Oxidized ferredoxin + H2O <=> 1-Hydroxy-2-methyl-2-butenyl 4-diphosphate + 2 Reduced ferredoxin + 2 H+ (R08210, EC 1.17.7.4). Catalysed by 4-hydroxy-3-methylbut-2-en-1-yl diphosphate reductase: Cpha266_0414.
- 2-Oxoglutarate <=> Succinyl-CoA. 2 Reduced ferredoxin + Succinyl-CoA + CO2 + 2 H+ <=> 2 Oxidized ferredoxin + 2-Oxoglutarate + CoA (R01197, EC 1.2.7.11, 1.2.7.3). Catalysed by 2-oxoglutarate/2-oxoacid ferredoxin oxidoreductase subunit alpha: Cpha266_0241; 2-oxoglutarate/2-oxoacid ferredoxin oxidoreductase subunit beta: Cpha266_0240.
- 2-Oxoglutarate <=> Succinyl-CoA. 2-Oxoglutarate + CoA + NAD+ <=> Succinyl-CoA + CO2 + NADH + H+ (R08549, EC 1.2.1.105). Catalysed by dihydrolipoyl dehydrogenase: Cpha266_0726, Cpha266_1632.
- L-Glutamate <=> 2-Oxoglutarate. 2 L-Glutamate + NADP+ <=> L-Glutamine + 2-Oxoglutarate + NADPH + H+ (R00114, EC 1.4.1.13). Catalysed by glutamate synthase (NADPH) large chain: Cpha266_0628; glutamate synthase (NADPH) small chain: Cpha266_0489, Cpha266_0629.
- L-Glutamate <=> L-Glutamyl 5-phosphate. ATP + L-Glutamate <=> ADP + L-Glutamyl 5-phosphate (R00239, EC 2.7.2.11). Catalysed by glutamate 5-kinase: Cpha266_1864.
- L-Glutamate <=> N-Acetyl-L-glutamate. Acetyl-CoA + L-Glutamate <=> CoA + N-Acetyl-L-glutamate (R00259, EC 2.3.1.1). Catalysed by amino-acid N-acetyltransferase: Cpha266_2444; glutamate N-acetyltransferase / amino-acid N-acetyltransferase: Cpha266_1321.
- N-Acetyl-L-glutamate <=> N-Acetyl-L-glutamate 5-phosphate. ATP + N-Acetyl-L-glutamate <=> ADP + N-Acetyl-L-glutamate 5-phosphate (R02649, EC 2.7.2.8). Catalysed by acetylglutamate kinase: Cpha266_1322.
- Uroporphyrinogen I <=> Coproporphyrinogen I. Uroporphyrinogen I <=> Coproporphyrinogen I + 4 CO2 (R04972, EC 4.1.1.37). Catalysed by uroporphyrinogen decarboxylase: Cpha266_0174.
- Coproporphyrinogen III <=> Coproporphyrin III. Coproporphyrinogen III + 3 Oxygen <=> Coproporphyrin III + 3 Hydrogen peroxide (R04178, EC 1.3.3.15). Catalysed by protoporphyrinogen/coproporphyrinogen III oxidase: Cpha266_1802.
- Protoporphyrin <=> Magnesium protoporphyrin. ATP + Protoporphyrin + Magnesium cation + H2O <=> ADP + Orthophosphate + Magnesium protoporphyrin + 2 H+ (R03877, EC 6.6.1.1). Catalysed by magnesium chelatase subunit H: Cpha266_1629, Cpha266_2311, Cpha266_2313; magnesium chelatase subunit D: Cpha266_1630; magnesium chelatase subunit I: Cpha266_1631.
- Magnesium protoporphyrin <=> Magnesium protoporphyrin monomethyl ester. S-Adenosyl-L-methionine + Magnesium protoporphyrin <=> S-Adenosyl-L-homocysteine + Magnesium protoporphyrin monomethyl ester (R04237, EC 2.1.1.11). Catalysed by magnesium-protoporphyrin O-methyltransferase: Cpha266_2314.
- 13(1)-Oxo-magnesium-protoporphyrin IX 13-monomethyl ester <=> Divinylprotochlorophyllide. 13(1)-Oxo-magnesium-protoporphyrin IX 13-monomethyl ester + S-Adenosyl-L-methionine <=> Divinylprotochlorophyllide + 5'-Deoxyadenosine + L-Methionine (R06270, EC 1.21.98.3). Catalysed by anaerobic magnesium-protoporphyrin IX monomethyl ester cyclase: Cpha266_2315.
- 13(1)-Hydroxy-magnesium-protoporphyrin IX 13-monomethyl ester <=> 13(1)-Oxo-magnesium-protoporphyrin IX 13-monomethyl ester. 13(1)-Hydroxy-magnesium-protoporphyrin IX 13-monomethyl ester + S-Adenosyl-L-methionine <=> 13(1)-Oxo-magnesium-protoporphyrin IX 13-monomethyl ester + 5'-Deoxyadenosine + L-Methionine (R06269, EC 1.21.98.3). Catalysed by anaerobic magnesium-protoporphyrin IX monomethyl ester cyclase: Cpha266_2315.
- Magnesium protoporphyrin monomethyl ester <=> 13(1)-Hydroxy-magnesium-protoporphyrin IX 13-monomethyl ester. Magnesium protoporphyrin monomethyl ester + S-Adenosyl-L-methionine + H2O <=> 13(1)-Hydroxy-magnesium-protoporphyrin IX 13-monomethyl ester + 5'-Deoxyadenosine + L-Methionine (R06268, EC 1.21.98.3). Catalysed by anaerobic magnesium-protoporphyrin IX monomethyl ester cyclase: Cpha266_2315.
- 3-Phospho-D-glycerate <=> 3-Phospho-D-glyceroyl phosphate. ATP + 3-Phospho-D-glycerate <=> ADP + 3-Phospho-D-glyceroyl phosphate (R01512, EC 2.7.2.3). Catalysed by phosphoglycerate kinase: Cpha266_2734.
- 3-Phospho-D-glycerate <=> 3-Phosphonooxypyruvate. 3-Phospho-D-glycerate + NAD+ <=> 3-Phosphonooxypyruvate + NADH + H+ (R01513, EC 1.1.1.95). Catalysed by D-3-phosphoglycerate dehydrogenase / 2-oxoglutarate reductase: Cpha266_1089.
- L-Serine <=> O-Phospho-L-serine. O-Phospho-L-serine + H2O <=> L-Serine + Orthophosphate (R00582, EC 3.1.3.3). Catalysed by phosphoserine phosphatase: Cpha266_0250.
- L-Serine <=> L-Cysteine. L-Serine + Hydrogen sulfide <=> L-Cysteine + H2O (R00891, EC 4.2.1.22). Catalysed by cystathionine beta-synthase: Cpha266_2280.
- L-Serine <=> L-Cystathionine. L-Serine + L-Homocysteine <=> L-Cystathionine + H2O (R01290, EC 4.2.1.22). Catalysed by cystathionine beta-synthase: Cpha266_2280.
- L-Homocysteine <=> L-Methionine. 5-Methyltetrahydrofolate + L-Homocysteine <=> Tetrahydrofolate + L-Methionine (R00946, EC 2.1.1.13). Catalysed by 5-methyltetrahydrofolate--homocysteine methyltransferase: Cpha266_2102.
- 2-(2'-Methylthio)ethylmalic acid <=> 3-(2'-Methylthio)ethylmalic acid (R08620, EC 4.2.1.170). Catalysed by 3-isopropylmalate/(R)-2-methylmalate dehydratase large subunit: Cpha266_0848.
- 2-Oxo-5-methylthiopentanoic acid <=> Homomethionine. 2-Oxo-5-methylthiopentanoic acid + L-Amino acid <=> Homomethionine + 2-Oxo acid (R08622, EC 2.6.1.-). Catalysed by branched-chain amino acid aminotransferase: Cpha266_0588.
- 2-Phospho-D-glycerate <=> Phosphoenolpyruvate. 2-Phospho-D-glycerate <=> Phosphoenolpyruvate + H2O (R00658, EC 4.2.1.11). Catalysed by enolase 1/2/3: Cpha266_0223.
- 2-Phospho-D-glycerate <=> 3-Phospho-D-glycerate (R01518, EC 5.4.2.11). Catalysed by 2,3-bisphosphoglycerate-dependent phosphoglycerate mutase: Cpha266_0627.
- Ammonia <=> L-Glutamine. L-Glutamine + H2O <=> L-Glutamate + Ammonia (R00256, EC 3.5.1.2, 6.3.5.5). Catalysed by carbamoyl-phosphate synthase large subunit: Cpha266_0530, Cpha266_0599; carbamoyl-phosphate synthase small subunit: Cpha266_2459; phosphoribosylformylglycinamidine synthase subunit PurQ / glutaminase: Cpha266_1655.
- L-Proline <=> (S)-1-Pyrroline-5-carboxylate. L-Proline + NAD+ <=> (S)-1-Pyrroline-5-carboxylate + NADH + H+ (R01248, EC 1.5.1.2). Catalysed by pyrroline-5-carboxylate reductase: Cpha266_2466.
- L-Proline <=> (S)-1-Pyrroline-5-carboxylate. L-Proline + NADP+ <=> (S)-1-Pyrroline-5-carboxylate + NADPH + H+ (R01251, EC 1.5.1.2). Catalysed by pyrroline-5-carboxylate reductase: Cpha266_2466.
- ATP + Glycerol <=> ADP + sn-Glycerol 3-phosphate (R00847, EC 2.7.1.30). Catalysed by glycerol kinase: Cpha266_2590.
- Links D-Glyceraldehyde and D-Glycerate. D-Glyceraldehyde + NAD+ + H2O <=> D-Glycerate + NADH + H+ (R01752, EC 1.2.1.3). Catalysed by aldehyde dehydrogenase (NAD+): Cpha266_2158.
- CDP-diacylglycerol <=> Phosphatidylserine. CDP-diacylglycerol + L-Serine <=> CMP + Phosphatidylserine (R01800, EC 2.7.8.8). Catalysed by CDP-diacylglycerol---serine O-phosphatidyltransferase: Cpha266_1657.
- Phosphatidylserine <=> Phosphatidylethanolamine. Phosphatidylserine <=> Phosphatidylethanolamine + CO2 (R02055, EC 4.1.1.65). Catalysed by phosphatidylserine decarboxylase: Cpha266_0578.
- Phosphatidate <=> CDP-diacylglycerol. CTP + Phosphatidate <=> Diphosphate + CDP-diacylglycerol (R01799, EC 2.7.7.41). Catalysed by phosphatidate cytidylyltransferase: Cpha266_0362.
- Phosphatidate <=> 1-Acyl-sn-glycerol 3-phosphate. Phosphatidate + CoA <=> 1-Acyl-sn-glycerol 3-phosphate + Acyl-CoA (R02241, EC 2.3.1.51). Catalysed by 1-acyl-sn-glycerol-3-phosphate acyltransferase: Cpha266_1033, Cpha266_2547.
- ADP <=> ATP. ATP + NDP <=> ADP + Nucleoside triphosphate (R00331, EC 2.7.4.6). Catalysed by nucleoside-diphosphate kinase: Cpha266_2368.
- L-Glutamate 5-semialdehyde <=> L-Glutamyl 5-phosphate. L-Glutamate 5-semialdehyde + Orthophosphate + NADP+ <=> L-Glutamyl 5-phosphate + NADPH + H+ (R03313, EC 1.2.1.41). Catalysed by glutamate-5-semialdehyde dehydrogenase: Cpha266_1865.
- N-Acetyl-L-glutamate 5-semialdehyde <=> N-Acetyl-L-glutamate 5-phosphate. N-Acetyl-L-glutamate 5-semialdehyde + Orthophosphate + NADP+ <=> N-Acetyl-L-glutamate 5-phosphate + NADPH + H+ (R03443, EC 1.2.1.38). Catalysed by N-acetyl-gamma-glutamyl-phosphate reductase: Cpha266_1320.
